dimethyl sulfide biosynthesis from methionine in Diaphorobacter nitroreducens
Subsystem of Diaphorobacter-nitroreducens (paromita98/RECONSTRUCTION-OF-GENOME-SCALE-METABOLIC-MODEL), a genome-scale metabolic model of Diaphorobacter nitroreducens. It holds 4 reactions and 4 genes.

reaction | equation | compartment | EC | gene rule | PMID
L-methionine methanethiol-lyase (deaminating;2-oxobutanoate-forming) | H2O + L-Methionine => NH3 + MTTL + 2-Oxobutyrate | cytosol | 4.4.1.11 | NZ_CP016278_1_1361499_1362770 or NZ_CP016278_1_3646229_3644937 or NZ_CP016278_1_561856_563037 or NZ_CP016278_1_653906_652641 | -
Selenomethionine methanethiol-lyase (deaminating) | H2O + Selenomethionine <=> NH3 + 2-Oxobutyrate + Methaneselenol | cytosol | 4.4.1.11 | NZ_CP016278_1_1361499_1362770 or NZ_CP016278_1_3646229_3644937 or NZ_CP016278_1_561856_563037 or NZ_CP016278_1_653906_652641 | -
L-methionine methanethiol-lyase | L-Methionine <=> MTTL + 2-Aminobut-2-enoate | cytosol | 4.4.1.11 | NZ_CP016278_1_1361499_1362770 or NZ_CP016278_1_3646229_3644937 or NZ_CP016278_1_561856_563037 or NZ_CP016278_1_653906_652641 | -
2-Aminobut-2-enoate aminohydrolase (spontaneous) | H2O + 2-Aminobut-2-enoate => NH3 + 2-Oxobutyrate | cytosol | 4.4.1.2 | NZ_CP016278_1_1361499_1362770 or NZ_CP016278_1_3646229_3644937 or NZ_CP016278_1_561856_563037 or NZ_CP016278_1_653906_652641 | -